Phenylobacterium-zucineum (paromita98/RECONSTRUCTION-OF-GENOME-SCALE-METABOLIC-MODEL): methylglyoxal degradation VI
Organism: Phenylobacterium zucineum
3 reactions and 5 genes.

1. (R)-Lactaldehyde:NAD+ 2-oxidoreductase, EC 1.2.1.47
   H2O + NAD + D-Lactaldehyde → 2 H+ + NADH + D-Lactate  (cytosol)
   Genes: NC_011144_1_1842043_1843404 or NC_011144_1_202671_204122 or NC_011144_1_2233759_2232326 or NC_011144_1_3263137_3261725
   KEGG R01735; MetaNetX MNXR101019

2. (R)-Lactate:ferricytochrome-c 2-oxidoreductase, EC 1.1.2.4
   2 Cytochrome c3+ + D-Lactate → Pyruvate + 2 H+ + 2 Cytochrome c2+  (cytosol)
   Genes: NC_011144_1_3444520_3443075

3. (R)-Lactaldehyde:NAD+ oxidoreductase, EC 1.1.1.21, 1.1.1.139
   NAD + D-Lactaldehyde ⇌ H+ + NADH + 2-Oxopropanal  (cytosol)
   KEGG R02527; MetaNetX MNXR101008